Ubiquinone and other terpenoid-quinone biosynthesis in [Clostridium] saccharolyticum 2 (metagenomic species pangenome msp_0308)
Subsystem of Gut microbiome atlas model msp_0308, a genome-scale metabolic model of [Clostridium] saccharolyticum 2 (metagenomic species pangenome msp_0308). It holds 9 reactions.
The model file names no subsystems; reactions are grouped by the subsystem or pathway that their identifiers have in BiGG, VMH, KEGG or MetaCyc, so a group may be only a fragment of its pathway.

1. L-Tyrosine:2-oxoglutarate aminotransferase (rxn00527), EC 2.6.1.1, 2.6.1.1, 2.6.1.9, 2.6.1.5, 2.6.1.57, 2.6.1.9
   2-Oxoglutarate + L-Tyrosine <=> L-Glutamate + p-hydroxyphenylpyruvate  (cytosol)

2. 2-octaprenyl-6-hydroxyphenol methylase (rxn03395), EC 2.1.1.64
   S-Adenosyl-L-methionine + 2-Octaprenyl-6-hydroxyphenol => S-Adenosyl-homocysteine + H+ + 2-Octaprenyl-6-methoxyphenol  (cytosol)

3. 3-demethylubiquinone-9 3-o-methyltransferase (rxn11946), EC 2.1.1.64
   S-Adenosyl-L-methionine + 2-Octaprenyl-3-methyl-5-hydroxy-6-methoxy-1,4-benzoquinone <=> S-Adenosyl-homocysteine + Ubiquinone-8  (cytosol)

4. S-adenosyl-L-methionine:3-polyprenylcatechol 1-O-methyltransferase (rxn14029), EC 2.1.1.-
   S-Adenosyl-L-methionine + 3-Polyprenylcatechol <=> S-Adenosyl-homocysteine + 2-Polyprenyl-6-methoxyphenol  (cytosol)

5. rxn03397, EC 2.1.1.-
   S-Adenosyl-L-methionine + 2-Octaprenyl-6-methoxy-1,4-benzoquinone => S-Adenosyl-homocysteine + H+ + 2-Octaprenyl-3-methyl-6-methoxy-1,4-benzoquinone  (cytosol)

6. rxn04674, EC 2.1.1.-
   S-Adenosyl-L-methionine + Demethylphylloquinone => S-Adenosyl-homocysteine + H+ + Vitamin K1  (cytosol)

7. s-adenosylmethione:2-demethylmenaquinol methyltransferase (rxn06831), EC 2.1.1.-
   S-Adenosyl-L-methionine + H+ + 2dmmq7 => S-Adenosyl-homocysteine + mql7  (cytosol)

8. 2-succinyl-5-enolpyruvyl-6-hydroxy-3-cyclohexene-1-carboxylate (rxn11702), EC 2.2.1.9
   2-Oxoglutarate + H+ + Isochorismate => CO2 + 2-Succinyl-5-enolpyruvyl-6-hydroxy-3-cyclohexene-1-carboxylate  (cytosol)

9. 2-succinyl-6-hydroxy-2,4-cyclohexadiene-1-carboxylate synthase (rxn11703), EC 4.2.99.20
   2-Succinyl-5-enolpyruvyl-6-hydroxy-3-cyclohexene-1-carboxylate => Pyruvate + SHCHC  (cytosol)